Lactobacillus plantarum strain 80 (Tjmoutinho/Lactobacillus): Fructose and mannose metabolism
Organism: Lactiplantibacillus plantarum
10 reactions and 12 genes.
The model file names no subsystems; reactions are grouped by the subsystem or pathway that their identifiers have in BiGG, VMH, KEGG or MetaCyc, so a group may be only a fragment of its pathway.

- NADPH + H+ + L-Sorbose 1P ⇌ NADP + Sorbitol 6-phosphate in the cytosol. rxn02313 (EC 1.1.1.-), encoded by 1590_._157_._peg_._2427.
- NAD + Sorbitol 6-phosphate ⇌ NADH + H+ + D-fructose-6-phosphate in the cytosol. D-sorbitol-6-phosphate:NAD 2-oxidoreductase (EC 1.1.1.140), encoded by 1590_._157_._peg_._2425 or 1590_._157_._peg_._2425.
- ATP + L-Fucose ⇌ ADP + H+ + L-Fucose 1-phosphate in the cytosol. ATP:6-deoxy-L-galactose 1-phosphotransferase (EC 2.7.1.52), encoded by 1590_._157_._peg_._937.
- ATP + D-Fructose ⇌ ADP + H+ + D-fructose-1-phosphate in the cytosol. ATP:D-fructose 1-phosphotransferase (EC 2.7.1.3), encoded by 1590_._157_._peg_._261.
- ATP + D-fructose-1-phosphate ⇌ ADP + H+ + D-fructose-1,6-bisphosphate in the cytosol. ATP:D-fructose-1-phosphate 6-phosphotransferase (EC 2.7.1.56), encoded by 1590_._157_._peg_._937 or 1590_._157_._peg_._1581.
- D-fructose-1-phosphate ⇌ Glycerone-phosphate + D-Glyceraldehyde in the cytosol. D-Fructose 1-phosphate D-glyceraldehyde-3-phosphate-lyase (EC 4.1.2.13), encoded by 1590_._157_._peg_._363.
- L-Rhamnulose 1-phosphate ⇌ Glycerone-phosphate + L-Lactaldehyde in the cytosol. L-Rhamnulose-1-phosphate lactaldehyde-lyase (EC 4.1.2.19), encoded by 1590_._157_._peg_._2807 or (1590_._157_._peg_._2950 or 1590_._157_._peg_._690).
- ATP + D-Glyceraldehyde ⇌ ADP + H+ + Glyceraldehyde3-phosphate in the cytosol. ATP:D-glyceraldehyde 3-phosphotransferase (EC 2.7.1.28), encoded by 1590_._157_._peg_._2597.
- L-Rhamnose ⇌ L-Rhamnulose in the cytosol. L-Rhamnose ketol-isomerase (EC 5.3.1.14), encoded by 1590_._157_._peg_._2808 or 1590_._157_._peg_._2808.
- ATP + L-Rhamnulose ⇌ ADP + H+ + L-Rhamnulose 1-phosphate in the cytosol. ATP:L-rhamnulose 1-phosphotransferase (EC 2.7.1.5), encoded by 1590_._157_._peg_._2810.

Genes: 1590_._157_._peg_._2597, 1590_._157_._peg_._937, 1590_._157_._peg_._1581, 1590_._157_._peg_._2810, 1590_._157_._peg_._2425, 1590_._157_._peg_._2427, 1590_._157_._peg_._261, 1590_._157_._peg_._363, 1590_._157_._peg_._2808, 1590_._157_._peg_._2807, 1590_._157_._peg_._2950, 1590_._157_._peg_._690